Valine, leucine and isoleucine biosynthesis in Streptococcus pneumoniae AP200
Subsystem of 574093.3 (emmamglass/PATHGENN), a genome-scale metabolic model of Streptococcus pneumoniae AP200. It holds 17 reactions and 9 genes.
The model file names no subsystems; reactions are grouped by the subsystem or pathway that their identifiers have in BiGG, VMH, KEGG or MetaCyc, so a group may be only a fragment of its pathway.
The model names genes by KEGG entries, such as spn:SP_1255. These are probably homologs, not this organism's own genes.

- 3-Isopropylmalate <=> 2-Isopropylmaleate + H2O in the cytosol. Isopropylmalate Isomerase (EC 4.2.1.33), encoded by spn:SP_1255.
- 2-Isopropylmalate <=> H2O + 2-Isopropylmaleate in the cytosol. Isopropylmalate Isomerase (EC 4.2.1.33), encoded by spn:SP_1255.
- D-Citramalate <=> H2O + Citraconate in the cytosol. (R)-2-Methylmalate Hydro-Lyase (EC 4.2.1.35), encoded by spn:SP_1255.
- Citraconate + H2O <=> D-erythro-3-Methylmalate in the cytosol. 2-methylmaleate hydratase, encoded by spn:SP_1255.
- NAD + D-erythro-3-Methylmalate => NADH + CO2 + 2-Oxobutyrate in the cytosol. (2R,3S)-3-methylmalate:NAD+ oxidoreductase (EC 1.1.1.85), encoded by snp:SPAP_1281.
- Pyruvate + H+ + 2-Oxobutyrate <=> CO2 + 2-Aceto-2-hydroxybutanoate in the cytosol. Acetolactate Synthase (EC 2.2.1.6), encoded by snp:SPAP_0459 or spn:SP_0446.
- 2-Aceto-2-hydroxybutanoate <=> (R)-3-Hydroxy-3-methyl-2-oxopentanoate in the cytosol. (S)-2-Aceto-2-hydroxybutanoate:NADP+ oxidoreductase (isomerizing) (EC 1.1.1.86, 5.4.99.3), encoded by spd:SPD_0406.
- 2,3-Dihydroxy-3-methylvalerate + NADP <=> NADPH + H+ + (R)-3-Hydroxy-3-methyl-2-oxopentanoate in the cytosol. (R)-2,3-Dihydroxy-3-methylpentanoate:NADP+ oxidoreductase (EC 1.1.1.86), encoded by spd:SPD_0406.
- Pyruvate + L-Valine <=> L-Alanine + 3-Methyl-2-oxobutanoate in the cytosol. Valine--Pyruvate Aminotransferase (EC 2.6.1.66), encoded by snp:SPAP_2006.
- H2O + Acetyl-CoA + 3-Methyl-2-oxobutanoate => CoA + H+ + 2-Isopropylmalate in the cytosol. 2-Isopropylmalate Synthase (EC 2.3.3.13, 4.1.3.12), encoded by spn:SP_1258 or snu:SPNA45_00924.
- NADP + 2,3-Dihydroxy-isovalerate <=> NADPH + H+ + 2-Oxo-3-hydroxyisovalerate in the cytosol. (R)-2,3-Dihydroxy-3-methylbutanoate:NADP+ oxidoreductase (EC 1.1.1.86), encoded by spd:SPD_0406.
- (2S)-2-hydroxy-2-methyl-3-oxobutanoate <=> 2-Oxo-3-hydroxyisovalerate in the cytosol. (S)-2-Acetolactate methylmutase (EC 1.1.1.86, 5.4.99.3), encoded by spd:SPD_0406.
- NAD + 3-Isopropylmalate <=> 2-isopropyl-3-oxosuccinate + NADH + H+ in the cytosol. (2R,3S)-3-isopropylmalate:NAD+ oxidoreductase (EC 1.1.1.85), encoded by snp:SPAP_1281.
- 2,3-Dihydroxy-3-methylvalerate => H2O + 3MOP in the cytosol. Dihydroxy-Acid Dehydratase (EC 4.2.1.9), encoded by spp:SPP_2182.
- 2 Pyruvate + H+ => CO2 + (2S)-2-hydroxy-2-methyl-3-oxobutanoate in the cytosol. (S)-2-acetolactate pyruvate-lyase (carboxylating) (EC 2.2.1.6, 4.1.3.18), encoded by snp:SPAP_0459 or spn:SP_0446.
- (2S)-2-hydroxy-2-methyl-3-oxobutanoate + NADPH + H+ <=> (2R)-2,3-dihydroxy-3-methylbutanoate + NADP in the cytosol. (R)-2,3-Dihydroxy-3-methylbutanoate:NADP+ oxidoreductase (isomerizing) (EC 1.1.1.86), encoded by spd:SPD_0406.
- (2R)-2,3-dihydroxy-3-methylbutanoate => H2O + 3-Methyl-2-oxobutanoate in the cytosol. (R)-2,3-Dihydroxy-3-methylbutanoate hydro-lyase (EC 4.2.1.9), encoded by spp:SPP_2182.